Beta-alanine metabolism in Salmonella enterica subsp enterica serovar Enteritidis str 607308 9
Subsystem of AGORA2 Salmonella enterica subsp enterica serovar Enteritidis str 607308 9, a genome-scale metabolic model of Salmonella enterica subsp enterica serovar Enteritidis str 607308 9, version 2.01. It holds 4 reactions and 3 genes.

1. Aminobutyraldehyde Dehydrogenase, EC 1.2.1.-, 1.2.1.19, 1.2.1.3
   4-Aminobutanal + H2O + NAD+ => 4-Aminobutanoate + 2 H+ + NADH  (cytosol)
   Genes: SEEE3089_RS36055 or SEEE3089_RS41410

2. 4-Aminobutyraldehyde:nad[c]+ oxidoreductase, EC 1.2.1.3
   4-Aminobutanal + H2O + NADP+ <=> 4-Aminobutanoate + 2 H+ + NADPH  (cytosol)
   Genes: SEEE3089_RS36055

3. Aspartate 1-Decarboxylase, EC 4.1.1.11, 4.1.1.15
   L-aspartate + H+ => beta-alanine + CO2  (cytosol)
   Genes: 891412.3.460.peg

4. Beta-Aminopropion Aldehyde:NAD+ Oxidoreductase
   beta-Aminopropion aldehyde + H2O + NAD+ => beta-alanine + 2 H+ + NADH  (cytosol)
   Genes: SEEE3089_RS36055

Genes: SEEE3089_RS36055, SEEE3089_RS41410, 891412.3.460.peg